One subsystem of P3_A8 (Mvgnu/glyclact), a genome-scale metabolic model of an organism or community that the file does not name: 4 reactions and 3 genes.
The model file names no subsystems; reactions are grouped by the subsystem or pathway that their identifiers have in BiGG, VMH, KEGG or MetaCyc, so a group may be only a fragment of its pathway.

- H2O + Thiamin monophosphate → Phosphate + Thiamin in the cytosol. Thiamin phosphatase (EC 3.1.3.2), no gene assigned.
- ATP + Thiamin → AMP + H+ + Thiamine diphosphate in the cytosol. Thiamine diphosphokinase (EC 2.7.6.2), encoded by LAMEPOGC_01029.
- H2O + Thiamin → 4-Amino-5-hydroxymethyl-2-methylpyrimidine + 4-Methyl-5-(2-hydroxyethyl)-thiazole + H+ in the cytosol. Thiaminase (EC 3.5.99.2), encoded by LAMEPOGC_05508.
- L-Cysteine + 1-deoxy-D-xylulose + Oxidized ferredoxin + L-Tyrosine → 4-Hydroxy-benzyl alcohol + 4-Methyl-5-(2-hydroxyethyl)-thiazole + CO2 + Reduced ferredoxin + H2O + 2 H+ + Ammonium + Pyruvate in the cytosol. Thiazole synthesis from xylulose, encoded by LAMEPOGC_01023.

Subsystem: Thiamine metabolism